Arachidonic acid metabolism in Dickeya dadantii (strain Ech586)
Subsystem of Path2Models BMID000000141667, a genome-scale metabolic model of Dickeya dadantii (strain Ech586). It holds 5 reactions and 8 genes.
The model assigns no subsystems; reactions are grouped by the KEGG pathway of their KEGG reaction, so a group may be only a fragment of its pathway. Arrows are two-way because the pipeline did not curate directions.

1. Glutathione: 15-HPETE oxidoreductase (MNXR17089_i), EC 1.11.1.9
   15(S)-HPETE(1-) + 2 glutathione <=> glutathione disulfide(2-) + H2O + 15(S)-HETE(1-)  (intracellular)
   Genes: Dd586_1618 or Dd586_1826

2. Glutathione: 5-HPETE oxidoreductase (MNXR60350_i), EC 1.11.1.9
   2 glutathione + 5(S)-HPTE <=> glutathione disulfide(2-) + H2O + 5-hydroxy-6E,8Z,11Z,14Z-icosatetraenoate  (intracellular)
   Genes: Dd586_1618 or Dd586_1826

3. Phosphatidylcholine 2-acylhydrolase (MNXR48431_i), EC 3.1.1.4
   arachidonate + 1-acylglycerophosphocholine <=> a 1,2-diacyl-sn-glycero-3-phosphocholine + H2O  (intracellular)
   Genes: Dd586_3863

4. (5-Glutamyl)-peptide:amino-acid 5-glutamyltransferase (MNXR59551_i), EC 2.3.2.2
   H(+) + an L-amino acid + leukotriene C4 <=> 5-L-glutamyl amino acid + leukotriene D4  (intracellular)
   Genes: Dd586_2691 or Dd586_3270 or MetaCyc_GHDW_2743_MONOMER or MetaCyc_GHDW_3343_MONOMER

5. R05055 (MNXR3343_i), EC 2.3.2.-, 2.3.2.2, 3.4.13.19, 3.4.14.6
   H2O + leukotriene D4 <=> leukotriene E4(1-) + glycine  (intracellular)
   Genes: MetaCyc_GHDW_116_MONOMER